GEM-MIT1002_RAST_SEED_model (C-CoMP-STC/GEM-mit1002): Amino sugar and nucleotide sugar metabolism
Organism: Alteromonas macleodii
16 reactions and 17 genes.
The model file names no subsystems; reactions are grouped by the subsystem or pathway that their identifiers have in BiGG, VMH, KEGG or MetaCyc, so a group may be only a fragment of its pathway.

reaction | equation | compartment | EC | gene rule | PMID
rxn01750_c0: CDPglucose 4,6-hydro-lyase | CDP-glucose → H2O + CDP-4-dehydro-6-deoxy-D-glucose | cytosol_0 | 4.2.1.45 | MIT1002_00904 | -
rxn07474_c0: rxn07474 | L-Glutamate + UDP-L-Ara4O ⇌ 2-Oxoglutarate + UDP-L-Ara4N | cytosol_0 | 2.6.1.87, 2.6.1.92 | MIT1002_01078 | -
rxn02975_c0: CDP-3,6-dideoxy-D-glucose 2-epimerase | CDPparatose ⇌ CDPtyvelose | cytosol_0 | 5.1.3.10 | MIT1002_00031 | -
rxn08044_c0: N acetylmuramate 6 phosphate hydro lyase N acetyl D glucosamine 6 phosphate forming | H2O + MurNAc 6-phosphate ⇌ H+ + D-Lactate + N-Acetyl-D-glucosamine 6-phosphate | cytosol_0 | 4.2.1.126 | MIT1002_00543 | -
rxn01484_c0: N-Acetyl-D-glucosamine-6-phosphate amidohydrolase | H2O + N-Acetyl-D-glucosamine 6-phosphate ⇌ Acetate + D-Glucosamine phosphate | cytosol_0 | 3.5.1.25 | MIT1002_00910 | -
rxn01485_c0: D-Glucosamine 1-phosphate 1,6-phosphomutase | D-Glucosamine1-phosphate ⇌ D-Glucosamine phosphate | cytosol_0 | 5.4.2.10 | MIT1002_01867 | -
rxn02285_c0: UDP-N-acetylmuramate:NADP+ oxidoreductase | NADP + UDP-MurNAc ⇌ NADPH + H+ + UDP-N-acetylglucosamine enolpyruvate | cytosol_0 | 1.1.1.158, 1.3.1.98 | MIT1002_03540 | -
rxn00016_c0: chitobiose N acetylglucosaminohydrolase | H2O + Chitobiose → 2 N-Acetyl-D-glucosamine | cytosol_0 | 3.2.1.52 | MIT1002_01643 | -
rxn01455_c0: ATP:D-galacturonate 1-phosphotransferase | ATP + D-Galacturonate → ADP + H+ + D-Galacturonate 1-phosphate | cytosol_0 | 2.7.1.44 | MIT1002_03498 | -
rxn00293_c0: UTP:N-acetyl-alpha-D-glucosamine-1-phosphate uridylyltransferase | UTP + N-Acetyl-D-glucosamine1-phosphate → PPi + UDP-N-acetylglucosamine | cytosol_0 | 2.7.7.23 | MIT1002_01661 or MIT1002_00993 | -
rxn00292_c0: UDP-N-acetyl-D-glucosamine 2-epimerase | H2O + UDP-N-acetylglucosamine → UDP + N-Acetyl-D-mannosamine | cytosol_0 | 3.2.1.183, 5.1.3.14 | MIT1002_00031 | -
rxn01316_c0: phosphoenolpyruvate N acetyl D mannosamine C 1 carboxyvinyltransferase phosphate hydrolysing 2 carboxy 2 oxoethyl forming | H2O + Phosphoenolpyruvate + N-Acetyl-D-mannosamine → Phosphate + Neu5Ac | cytosol_0 | 2.5.1.56, 4.1.3.19 | MIT1002_01073 | -
rxn00827_c0: CTP N acetylneuraminate cytidylyltransferase | CTP + Neu5Ac → PPi + H+ + CMP-N-acetylneuraminate | cytosol_0 | 2.7.7.43 | MIT1002_01077 | -
rxn00295_c0: UDP-N-acetyl-D-glucosamine 4-epimerase | UDP-N-acetylglucosamine ⇌ UDP-N-acetyl-D-galactosamine | cytosol_0 | 5.1.3.2, 5.1.3.7 | MIT1002_00970 or MIT1002_04156 or MIT1002_03425 | -
rxn00297_c0: UDP-N-acetyl-D-glucosamine 2-epimerase | UDP-N-acetylglucosamine ⇌ UDP-N-acetyl-D-mannosamine | cytosol_0 | 5.1.3.14 | MIT1002_00031 | -
rxn00461_c0: Phosphoenolpyruvate UDP N acetyl D glucosamine 1 carboxyvinyl transferase | UDP-N-acetylglucosamine + Phosphoenolpyruvate → Phosphate + UDP-N-acetylglucosamine enolpyruvate | cytosol_0 | 2.5.1.7 | MIT1002_00840 | -

Genes: MIT1002_00904, MIT1002_01077, MIT1002_01078, MIT1002_00031, MIT1002_00970, MIT1002_04156, MIT1002_03425, MIT1002_00910, MIT1002_00543, MIT1002_01073, MIT1002_03540, MIT1002_00840, MIT1002_01643, MIT1002_03498, MIT1002_01867, MIT1002_01661, MIT1002_00993